Cardiolipin Biosynthesis CL(12:0/i-15:0/i-15:0/25:0) (SMP0268433)

Organism: Mus musculus
Category: Metabolite Pathway / Metabolic

Summary
Cardiolipin (CL) is an important component of the inner mitochondrial membrane where it constitutes about 20% of the total lipid composition. It is essential for the optimal function of numerous enzymes that are involved in mitochondrial energy metabolism (Wikipedia). Cardiolipin biosynthesis occurs mainly in the mitochondria, but there also exists an alternative synthesis route for CDP-diacylglycerol that takes place in the endoplasmic reticulum. This second route may supplement this pathway. All membrane-localized enzymes are coloured dark green in the image. First, dihydroxyacetone phosphate (or glycerone phosphate) from glycolysis is used by the cytosolic enzyme glycerol-3-phosphate dehydrogenase [NAD(+)] to synthesize sn-glycerol 3-phosphate. Second, the mitochondrial outer membrane enzyme glycerol-3-phosphate acyltransferase esterifies an acyl-group to the sn-1 position of sn-glycerol 3-phosphate to form 1-acyl-sn-glycerol 3-phosphate (lysophosphatidic acid or LPA). Third, the enzyme 1-acyl-sn-glycerol-3-phosphate acyltransferase converts LPA into phosphatidic acid (PA or 1,2-diacyl-sn-glycerol 3-phosphate) by esterifying an acyl-group to the sn-2 position of the glycerol backbone. PA is then transferred to the inner mitochondrial membrane to continue cardiolipin synthesis. Fourth, magnesium-dependent phosphatidate cytidylyltransferase catalyzes the conversion of PA into CDP-diacylglycerol. Fifth, CDP-diacylglycerol--glycerol-3-phosphate 3-phosphatidyltransferase synthesizes phosphatidylglycerophosphate (PGP). Sixth, phosphatidylglycerophosphatase and protein-tyrosine phosphatase dephosphorylates PGP to form phosphatidylglycerol (PG). Last, cardiolipin synthase catalyzes the synthesis of cardiolipin by transferring a phosphatidyl group from a second CDP-diacylglycerol to PG. It requires a divalent metal cation cofactor.

References
PMID 3027100, PMID 3755721, PMID 3015943, PMID 1721057, PMID 16682971, PMID 16141072